AGORA 1.03 Brachybacterium paraconglomeratum LC44: Arginine and proline metabolism
Organism: Brachybacterium paraconglomeratum LC44
23 reactions and 26 genes.

1. 1-Pyrroline-4-hydroxy-2-carboxylate aminohydrolase (decyclizing)
   1-Pyrroline-4-hydroxy-2-carboxylate + H2O + H+ <=> 2,5-Dioxopentanoate + Ammonium  (cytosol)
   Genes: g.23654.CDS.3408

2. N-acetylornithine carbamoyltransferase
   N(2)-acetyl-L-ornithine + Carbamoyl phosphate => N-Acetyl-L-citrulline + phosphate  (cytosol)
   Genes: 1064537.3.peg.1022

3. Trans-aconitate methyltransferase, EC 2.1.1.144
   trans-Aconitate + S-Adenosyl-L-methionine => E-3-carboxy-2-pentenedioate 6-methyl ester + S-Adenosyl-L-homocysteine  (cytosol)
   Genes: g.23654.CDS.2242

4. acetylornithine transaminase, EC 2.6.1.11
   N(2)-acetyl-L-ornithine + 2-Oxoglutarate <=> 2-acetamido-5-oxopentanoate + L-glutamate(1-)  (cytosol)
   Genes: 1064537.3.peg.1023

5. glutamate 5-kinase, EC 2.7.2.11
   ATP + L-glutamate(1-) => ADP + L-Glutamate 5-phosphate  (cytosol)
   Genes: 1064537.3.peg.2725

6. Glutamate-5-semialdehyde dehydrogenase, reversible
   L-Glutamate 5-phosphate + H+ + NADPH <=> L-Glutamate 5-semialdehyde + NADP+ + phosphate  (cytosol)
   Genes: 1064537.3.peg.2723

7. ornithine transacetylase, EC 2.3.1.35
   N(2)-acetyl-L-ornithine + L-glutamate(1-) <=> N-acetyl-L-glutamate(2-) + Ornithine  (cytosol)
   Genes: 1064537.3.peg.1025

8. acetylglutamate kinase, EC 2.7.2.8
   N-acetyl-L-glutamate(2-) + ATP => N-acetyl-L-gamma-glutamyl phosphate(3-) + ADP  (cytosol)
   Genes: 1064537.3.peg.1024

9. putative succinylornthine synthesis (hypothetical reaction)
   Ornithine + Succinate => H2O + N2-Succinyl-L-ornithine  (cytosol)

10. N-succinyl-L-ornithine transcarbamylase
   Carbamoyl phosphate + N2-Succinyl-L-ornithine => phosphate + N-succinyl-L-citrulline  (cytosol)

11. N-succinyl-L-citrulline desuccinylase (spontaneous)
   H2O + N-succinyl-L-citrulline => L-citrulline + H+ + Succinate  (cytosol)

12. ornithine cyclodeaminase, EC 4.3.1.12
   Ornithine => Ammonium + L-proline  (cytosol)
   Genes: 1064537.3.peg.2734 or 1064537.3.peg.898

13. L-ProlineNADP+ 5-oxidoreductase
   NADP+ + L-proline <=> 1-Pyrroline-5-carboxylate + 2 H+ + NADPH  (cytosol)
   Genes: 1064537.3.peg.1290

14. L-ProlineNAD+ 5-Oxidoreductase, EC 1.5.1.2, 1.5.99.8
   NAD+ + L-proline => 1-Pyrroline-5-carboxylate + 2 H+ + NADH  (cytosol)
   Genes: g.23654.CDS.1086

15. Proline Dehydrogenase, EC 1.5.-.-, 1.5.99.8
   FAD + L-proline => 1-Pyrroline-5-carboxylate + FADH2 + H+  (cytosol)
   Genes: g.23654.CDS.2330

16. Arginine deiminase
   L-argininium(1+) + H2O => L-citrulline + Ammonium  (cytosol)
   Genes: g.23654.CDS.1209 or g.23654.CDS.1209

17. L-Erythro-4-Hydroxyglutamate:2-Oxoglutarate Aminotransferase, EC 2.6.1.23
   2-Oxoglutarate + erythro-4-hydroxy-L-glutamate(1-) => 4-hydroxy-2-oxoglutarate(2-) + L-glutamate(1-)  (cytosol)
   Genes: g.23654.CDS.1301 or g.23654.CDS.8 or g.23654.CDS.2000 or g.23654.CDS.1723

18. gamma-glutamyl-gamma aminobutyric acid dehydrogenase, EC 1.2.1.-
   gamma-glutamyl-gamma-butyraldehyde + H2O + NADP+ <=> gamma-glutamyl-gamma aminobutyric acid + 2 H+ + NADPH  (cytosol)
   Genes: g.23654.CDS.52

19. Gamma-glutamyl-gamma aminobutyric acid dehydrogenase, NAD
   gamma-glutamyl-gamma-butyraldehyde + H2O + NAD+ <=> gamma-glutamyl-gamma aminobutyric acid + 2 H+ + NADH  (cytosol)
   Genes: g.23654.CDS.52

20. methylthioadenosine nucleosidase, EC 3.2.2.16, 3.2.2.9
   5-Methylthioadenosine + H2O => 5-Methylthio-D-ribose + Adenine  (cytosol)
   Genes: g.23654.CDS.430 and g.23654.CDS.430

21. Proline dehydrogenase (trans-4-Hydroxy-L-proline)
   trans-4-hydroxy-L-proline + FAD <=> L-1-Pyrroline-3-hydroxy-5-carboxylate + FADH2 + H+  (cytosol)
   Genes: g.23654.CDS.2330

22. Succinylarginine dihydrolase, EC 3.5.3.23
   2 H2O + 2 H+ + N2-Succinyl-L-arginine => CO2 + 2 Ammonium + N2-Succinyl-L-ornithine  (cytosol)
   Genes: g.23654.CDS.1209

23. urease, EC 3.5.1.5
   H2O + 2 H+ + Urea => CO2 + 2 Ammonium  (cytosol)
   Genes: (g.23654.CDS.382 and g.23654.CDS.232 and g.23654.CDS.365) or (g.23654.CDS.184 and g.23654.CDS.73 and g.23654.CDS.175 and unknown gene)